Lysine biosynthesis in Rickettsia felis (strain ATCC VR-1525 / URRWXCal2)
Subsystem of Path2Models BMID000000141066, a genome-scale metabolic model of Rickettsia felis (strain ATCC VR-1525 / URRWXCal2). It holds 11 reactions and 10 genes.
The model assigns no subsystems; reactions are grouped by the KEGG pathway of their KEGG reaction, so a group may be only a fragment of its pathway. Arrows are two-way because the pipeline did not curate directions.

- ATP + L-aspartate(1-) <-> 4-phosphonato-L-aspartic acid(2-) + ADP in the intracellular. ATP:L-aspartate 4-phosphotransferase (EC 2.7.2.4), encoded by RF_1200.
- H(+) + 4-phosphonato-L-aspartic acid(2-) + NADPH <-> L-aspartate 4-semialdehyde + NADP(+) + phosphate in the intracellular. L-Aspartate-4-semialdehyde:NADP+ oxidoreductase (phosphorylating) (EC 1.2.1.11), encoded by RF_0512.
- pyruvate + L-aspartate 4-semialdehyde <-> H(+) + H2O + (4S)-4-hydroxy-2,3,4,5-tetrahydro-(2S)-dipicolinate in the intracellular. L-aspartate-4-semialdehyde hydro-lyase [adding pyruvate and cyclizing; (2S,4S)-4-hydroxy-2,3,4,5-tetrahydrodipicolinate-forming] (EC 4.3.3.-, 4.3.3.7), encoded by RF_0660.
- H(+) + NADPH + (S)-2,3-dihydrodipicolinate <-> (S)-2,3,4,5-tetrahydrodipicolinate(2-) + NADP(+) in the intracellular. 2,3,4,5-Tetrahydrodipicolinate:NADP+ oxidoreductase (EC 1.3.1.26), encoded by RF_1133.
- H(+) + NADH(2-) + (S)-2,3-dihydrodipicolinate <-> (S)-2,3,4,5-tetrahydrodipicolinate(2-) + NAD(+) in the intracellular. 2,3,4,5-Tetrahydrodipicolinate:NAD+ oxidoreductase (EC 1.3.1.26), encoded by RF_1133.
- H2O + (S)-2,3,4,5-tetrahydrodipicolinate(2-) + succinyl-CoA(5-) <-> CoA + L-2-succinylamino-6-oxoheptanedioate(3-) in the intracellular. Succinyl-CoA:2,3,4,5-tetrahydropyridine-2,6-dicarboxylate N-succinyltransferase (EC 2.3.1.117), encoded by RF_1073.
- H(+) + UDP-N-acetylmuramoyl-L-alanyl-D-glutamyl-6-carboxy-L-lysyl-D-alanyl-D-alanine + ADP + phosphate <-> UDP-N-acetylmuramoyl-L-alanyl-D-gamma-glutamyl-meso-2,6-diaminoheptanedioate(4-) + ATP + D-alanyl-D-alanine in the intracellular. UDP-N-acetylmuramoyl-L-alanyl-D-glutamyl-meso-2,6-diaminoheptanedioate:D-alanyl-D-alanine ligase(ADP-forming) (EC 6.3.2.10, 6.3.2.15), encoded by RF_0369.
- H(+) + UDP-N-acetylmuramoyl-L-alanyl-D-gamma-glutamyl-meso-2,6-diaminoheptanedioate(4-) + ADP + phosphate <-> ATP + meso-2,6-diaminopimelic acid dizwitterion + UDP-N-acetylmuramoyl-L-alanyl-D-glutamate(4-) in the intracellular. UDP-N-acetylmuramoyl-L-alanyl-D-glutamate:(L)-meso-2,6-diaminoheptanedioate gamma-ligase (ADP-forming) (EC 6.3.2.13), encoded by RF_0368.
- (2S,6S)-2,6-diaminopimelic acid dizwitterion <-> meso-2,6-diaminopimelic acid dizwitterion in the intracellular. LL-2,6-Diaminoheptanedioate 2-epimerase (EC 5.1.1.7), encoded by RF_0645.
- succinate(2-) + (2S,6S)-2,6-diaminopimelic acid dizwitterion <-> N-(3-carboxylatopropionyl)-LL-2,6-diaminopimelate(2-) + H2O in the intracellular. N-Succinyl-LL-2,6-diaminoheptanedioate amidohydrolase (EC 3.5.1.18), encoded by RF_1376.
- H2O + but-1-ene-1,2,4-tricarboxylate <-> (2R)-homocitrate in the intracellular. 2-Hydroxybutane-1,2,4-tricarboxylate hydro-lyase (EC 4.2.1.114, 4.2.1.36, 4.2.1.79), encoded by RF_1264.